BV (cumbof/muODE): heparin degradation
Organism: an organism or community that the file does not name
4 reactions and 7 genes.

1. N-Sulfo-D-glucosamine sulfohydrolase, EC 3.10.1.1
   H2O + N-Sulfo-D-glucosamine -> Sulfate + GLUM  (cytosol)
   Genes: CP000139_1_1179 or CP000139_1_1287 or CP000139_1_170 or CP000139_1_552

2. 3-D-Glucuronosyl-N2,6-disulfo-beta-D-glucosamine glucuronohydrolase, EC 3.2.1.56
   H2O + 3-D-Glucuronosyl-N2,6-disulfo-beta-D-glucosamine -> Glucuronate + N2,6-Disulfo-D-glucosamine  (cytosol)
   Genes: CP000139_1_121 or CP000139_1_144 or CP000139_1_1780

3. N-Sulfo-D-glucosamine sulfohydrolase, EC 3.10.1.1
   H2O + N-Sulfo-D-glucosamine -> Sulfate + beta-D-Glucosamine  (cytosol)
   Genes: CP000139_1_1179 or CP000139_1_1287 or CP000139_1_170 or CP000139_1_552

4. 3-D-Glucuronosyl-N2,6-disulfo-beta-D-glucosamine glucuronohydrolase, EC 3.2.1.56
   H2O + 3-D-Glucuronosyl-N2,6-disulfo-beta-D-glucosamine -> N2,6-Disulfo-D-glucosamine + beta-D-Glucuronic acid  (cytosol)
   Genes: CP000139_1_121 or CP000139_1_144 or CP000139_1_1780

Genes: CP000139_1_1179, CP000139_1_1287, CP000139_1_170, CP000139_1_552, CP000139_1_121, CP000139_1_144, CP000139_1_1780